KBase model GCF_000648515.1: Porphyrin and chlorophyll metabolism
Organism: Citrobacter freundii CFNIH1
37 reactions and 29 genes.
The model file names no subsystems; reactions are grouped by the subsystem or pathway that their identifiers have in BiGG, VMH, KEGG or MetaCyc, so a group may be only a fragment of its pathway.

1. Uroporphyrinogen I carboxy-lyase, EC 4.1.1.37
   4 H+ + UroporphyrinogenI ⇌ 4 CO2 + CoproporphyrinogenI  (cytosol)
   Genes: CFNIH1_RS07495
   KEGG R04972

2. S-Adenosyl-L-methionine:precorrin-4 C20-methyltransferase, EC 2.1.1.130
   S-Adenosyl-L-methionine + Precorrin 2 ⇌ S-Adenosyl-homocysteine + H+ + Precorrin 3A  (cytosol)
   Genes: CFNIH1_RS20785
   KEGG R03948

3. cobalt-precorrin-4 methyltransferase, EC 2.1.1.133
   S-Adenosyl-L-methionine + Cobalt-precorrin 4 ⇌ S-Adenosyl-homocysteine + H+ + Cobalt-precorrin 5  (cytosol)
   Genes: CFNIH1_RS20810
   KEGG R05810

4. S-adenosyl-L-methionine:precorrin-4 C11 methyltransferase, EC 2.1.1.133
   S-Adenosyl-L-methionine + Precorrin 4 ⇌ S-Adenosyl-homocysteine + H+ + Precorrin 5  (cytosol)
   Genes: CFNIH1_RS20810
   KEGG R05181

5. S-Adenosyl-L-methionine:precorrin-3B C17-methyltransferase, EC 2.1.1.131
   S-Adenosyl-L-methionine + Precorrin 3B ⇌ S-Adenosyl-homocysteine + 2 H+ + Precorrin 4  (cytosol)
   Genes: CFNIH1_RS20800
   KEGG R05180

6. precorrin-3B C17-methyltransferase, EC 2.1.1.131
   S-Adenosyl-L-methionine + Cobalt-precorrin 3 ⇌ S-Adenosyl-homocysteine + Cobalt-precorrin 4  (cytosol)
   Genes: CFNIH1_RS20800
   KEGG R05809

7. ATP:cob(I)yrinic acid-a,c-diamide Cobeta-adenosyltransferase, EC 2.5.1.17
   ATP + H+ + Cob(I)yrinate diamide ⇌ Triphosphate + Adenosyl cobyrinate diamide  (cytosol)
   Genes: CFNIH1_RS13555 and CFNIH1_RS18615
   KEGG R05220

8. ATP:cobinamide Cobeta-adenosyltransferase, EC 2.5.1.17
   ATP + H+ + Cobinamide ⇌ Triphosphate + Adenosyl cobinamide  (cytosol)
   Genes: CFNIH1_RS13555 and CFNIH1_RS18615
   KEGG R07268

9. Adenosyl cobinamide kinase, EC 2.7.1.156
   ATP + Adenosyl cobinamide ⇌ ADP + H+ + Adenosyl cobinamide phosphate  (cytosol)
   Genes: CFNIH1_RS20755
   KEGG R05221

10. adenosylcobyric acid:(R)-1-aminopropan-2-yl phosphate ligase, EC 6.3.1.10
   ATP + (R)-1-Aminopropan-2-yl phosphate + Adenosylcobyric acid ⇌ ADP + Phosphate + H+ + Adenosyl cobinamide phosphate  (cytosol)
   Genes: CFNIH1_RS20835
   KEGG R06529

11. Adenosyl cobinamide phosphate guanyltransferase, EC 2.7.7.62
   GTP + Adenosyl cobinamide phosphate ⇌ PPi + H+ + Adenosylcobinamide-GDP  (cytosol)
   Genes: CFNIH1_RS20755
   KEGG R05222

12. Adenosylcobalamin 5'-phosphate synthase, EC 2.7.8.26
   alpha-Ribazole + Adenosylcobinamide-GDP ⇌ H+ + GMP + Calomide  (cytosol)
   Genes: CFNIH1_RS20750
   KEGG R05223

13. rxn04413, EC 2.7.1.156
   GTP + Adenosyl cobinamide ⇌ GDP + H+ + Adenosyl cobinamide phosphate  (cytosol)
   Genes: CFNIH1_RS20755
   KEGG R06558

14. adenosylcobyric acid:(R)-1-aminopropan-2-ol ligase (ADP-forming), EC 6.3.1.10
   ATP + 1-Aminopropan-2-ol + Adenosylcobyric acid ⇌ ADP + Phosphate + H+ + Adenosyl cobinamide  (cytosol)
   Genes: CFNIH1_RS20835
   KEGG R07302

15. adenosylcobyric acid synthase (glutamine-hydrolysing), EC 6.3.5.10
   4 H2O + 4 ATP + 4 L-Glutamine + Adenosyl cobyrinate diamide ⇌ 4 ADP + 4 Phosphate + 4 L-Glutamate + 4 H+ + Adenosylcobyric acid  (cytosol)
   Genes: CFNIH1_RS20760
   KEGG R05225

16. L-Glutamate:tRNA(Glu) ligase (AMP-forming), EC 6.1.1.17, 6.1.1.24
   ATP + L-Glutamate + tRNA-Glu → PPi + AMP + H+ + L-Glutamyl-tRNA-Glu  (cytosol)
   Genes: CFNIH1_RS23065
   KEGG R05578

17. L-glutamate-semialdehyde: NADP+ oxidoreductase(L-glutamyl-tRNA(Glu)-forming), EC 1.2.1.70
   NADPH + H+ + L-Glutamyl-tRNA-Glu ⇌ NADP + L-Glutamate1-semialdehyde + tRNA-Glu  (cytosol)
   Genes: CFNIH1_RS19235
   KEGG R04109

18. (S)-4-Amino-5-oxopentanoate 4,5-aminomutase, EC 5.4.3.8
   5-Aminolevulinate ⇌ L-Glutamate1-semialdehyde  (cytosol)
   Genes: CFNIH1_RS10300
   KEGG R02272

19. 5-aminolevulinate hydro-lyase (adding 5-aminolevulinate and cyclizing; porphobilinogen-forming), EC 4.2.1.24
   2 5-Aminolevulinate → 2 H2O + H+ + Porphobilinogen  (cytosol)
   Genes: CFNIH1_RS11755
   KEGG R00036

20. porphobilinogen:(4-[2-carboxyethyl]-3-[carboxymethyl]pyrrol-2-yl)methyltransferase (hydrolysing), EC 2.5.1.61, 4.3.1.8
   H2O + 4 Porphobilinogen → 4 NH3 + Hydroxymethylbilane  (cytosol)
   Genes: CFNIH1_RS03770
   KEGG R00084

21. Hydroxymethylbilane hydro-lyase(cyclizing), EC 4.2.1.75
   Hydroxymethylbilane ⇌ H2O + UroporphyrinogenIII  (cytosol)
   Genes: CFNIH1_RS03775
   KEGG R03165

22. Uroporphyrinogen-III carboxy-lyase, EC 4.1.1.37
   4 H+ + UroporphyrinogenIII ⇌ 4 CO2 + CoproporphyrinogenIII  (cytosol)
   Genes: CFNIH1_RS07495
   KEGG R03197

23. coproporphyrinogen-III:S-adenosyl-L-methionine oxidoreductase(decarboxylating), EC 1.3.98.3, 1.3.99.22
   2 S-Adenosyl-L-methionine + CoproporphyrinogenIII ⇌ 2 CO2 + 2 L-Methionine + ProtoporphyrinogenIX + 2 5'-Deoxyadenosine  (cytosol)
   Genes: CFNIH1_RS06800
   KEGG R06895

24. Coproporphyrinogen:oxygen oxidoreductase(decarboxylating), EC 1.3.3.3
   O2 + 2 H+ + CoproporphyrinogenIII ⇌ 2 H2O + 2 CO2 + ProtoporphyrinogenIX  (cytosol)
   Genes: CFNIH1_RS23260
   KEGG R03220

25. L-threonine-O-3-phosphate carboxy-lyase, EC 4.1.1.81
   H+ + L-Threonine phosphate → CO2 + (R)-1-Aminopropan-2-yl phosphate  (cytosol)
   Genes: CFNIH1_RS13180
   KEGG R06530

26. precorrin-8X methylmutase, EC 5.4.1.2, 5.4.99.60
   2 H+ + Cobalt-precorrin 8 ⇌ Cobyrinate  (cytosol)
   Genes: CFNIH1_RS20830
   KEGG R05814

27. cob(I)alamin:NAD+ oxidoreductase, EC 1.16.1.4
   NAD + H+ + 2 Cbl ⇌ NADH + 2 Vitamin B12r  (cytosol)
   Genes: CFNIH1_RS20930
   KEGG R00099

28. hydrogenobyrinic-acid-a,c-diamide:cobalt cobalt-ligase (ADP-forming), EC 6.6.1.2
   H2O + ATP + Co2+ + Hydrogenobyrinate diamide ⇌ ADP + Phosphate + 2 H+ + Cob(II)yrinate diamide  (cytosol)
   Genes: CFNIH1_RS25090
   KEGG R05227

29. Nicotinate-nucleotide:dimethylbenzimidazole phospho-D-ribosyltransferase, EC 2.4.2.21
   Nicotinate ribonucleotide + Dimethylbenzimidazole ⇌ H+ + Niacin + alpha-Ribazole 5'-phosphate  (cytosol)
   Genes: CFNIH1_RS20745
   KEGG R04148

30. alpha-ribazole 5-phosphate phosphatase, EC 3.1.3.73
   H2O + alpha-Ribazole 5'-phosphate → Phosphate + alpha-Ribazole  (cytosol)
   Genes: CFNIH1_RS13175
   KEGG R04594

31. S-Adenosyl-L-methionine:uroporphyrin-III C-methyltransferase, EC 4.99.1.4
   2 H+ + Siroheme ⇌ Sirohydrochlorin + Fe2+  (cytosol)
   Genes: CFNIH1_RS04520 and CFNIH1_RS20790
   KEGG R02864

32. sirohydrochlorin cobalt-lyase, EC 4.99.1.3
   Co2+ + Sirohydrochlorin ⇌ 2 H+ + Cobalt-precorrin 2  (cytosol)
   Genes: CFNIH1_RS20790
   KEGG R05807

33. Fe(II):oxygen oxidoreductase, EC 1.16.3.1
   O2 + 4 H+ + 4 Fe2+ ⇌ 2 H2O + 4 fe3  (cytosol)
   Genes: CFNIH1_RS13980
   KEGG R00078

34. protoheme ferro-lyase (protoporphyrin-forming), EC 4.99.1.1
   Protoporphyrin + Fe2+ ⇌ Heme + 2 H+  (cytosol)
   Genes: CFNIH1_RS12360
   KEGG R00310

35. protoheme IX farnesyltransferase, EC 2.5.1.-
   H2O + Heme + Farnesyldiphosphate ⇌ PPi + H+ + hemeO  (cytosol)
   Genes: CFNIH1_RS12100
   KEGG R07411

36. Precorrin 8X 11,12-methylmutase, EC 5.4.1.2, 5.4.99.61
   3 H+ + Precorrin 8 ⇌ Hydrogenobyrinate  (cytosol)
   Genes: CFNIH1_RS20830
   KEGG R05177

37. S-Adenosyl-L-methionine:uroporphyrin-III C-methyltransferase, EC 1.3.1.76
   NAD + Precorrin 2 → NADH + 2 H+ + Sirohydrochlorin  (cytosol)
   KEGG R03947